# Cardiolipin Biosynthesis CL(22:5(4Z,7Z,10Z,13Z,16Z)/18:2(9Z,12Z)/18:0/18:4(6Z,9Z,12Z,15Z)) (SMP0705058)

Organism: Rattus norvegicus
Category: Metabolite Pathway / Metabolic

## Description
Cardiolipin (CL) is an important component of the inner mitochondrial membrane where it constitutes about 20% of the total lipid composition. It is essential for the optimal function of numerous enzymes that are involved in mitochondrial energy metabolism (Wikipedia). Cardiolipin biosynthesis occurs mainly in the mitochondria, but there also exists an alternative synthesis route for CDP-diacylglycerol that takes place in the endoplasmic reticulum. This second route may supplement this pathway. All membrane-localized enzymes are coloured dark green in the image. First, dihydroxyacetone phosphate (or glycerone phosphate) from glycolysis is used by the cytosolic enzyme glycerol-3-phosphate dehydrogenase [NAD(+)] to synthesize sn-glycerol 3-phosphate. Second, the mitochondrial outer membrane enzyme glycerol-3-phosphate acyltransferase esterifies an acyl-group to the sn-1 position of sn-glycerol 3-phosphate to form 1-acyl-sn-glycerol 3-phosphate (lysophosphatidic acid or LPA). Third, the enzyme 1-acyl-sn-glycerol-3-phosphate acyltransferase converts LPA into phosphatidic acid (PA or 1,2-diacyl-sn-glycerol 3-phosphate) by esterifying an acyl-group to the sn-2 position of the glycerol backbone. PA is then transferred to the inner mitochondrial membrane to continue cardiolipin synthesis. Fourth, magnesium-dependent phosphatidate cytidylyltransferase catalyzes the conversion of PA into CDP-diacylglycerol. Fifth, CDP-diacylglycerol--glycerol-3-phosphate 3-phosphatidyltransferase synthesizes phosphatidylglycerophosphate (PGP). Sixth, phosphatidylglycerophosphatase and protein-tyrosine phosphatase dephosphorylates PGP to form phosphatidylglycerol (PG). Last, cardiolipin synthase catalyzes the synthesis of cardiolipin by transferring a phosphatidyl group from a second CDP-diacylglycerol to PG. It requires a divalent metal cation cofactor.

## References
PMID 15057822, PMID 22673903, PMID 15489334, PMID 15632090